Model Exported from COBRA Toolbox (cnapy-org/CNApy-projects): Valine, leucine, and isoleucine metabolism
Organism: Escherichia coli str. K-12 substr. MG1655
16 reactions and 16 genes.
The model file names no subsystems; reactions are grouped by the subsystem or pathway that their identifiers have in BiGG, VMH, KEGG or MetaCyc, so a group may be only a fragment of its pathway.

reaction | equation | compartment | EC | gene rule | PMID
IPMD: 3-isopropylmalate dehydrogenase | NAD+ + 3-Carboxy-2-hydroxy-4-methylpentanoate => H+ + NADH + 3-Carboxy-4-methyl-2-oxopentanoate | cytoplasm | 1.1.1.85 | leuB or dmlA | -
OMCDC: 2-Oxo-4-methyl-3-carboxypentanoate decarboxylation | H+ + 3-Carboxy-4-methyl-2-oxopentanoate => 4-Methyl-2-oxopentanoate + CO2 | cytoplasm | 1.1.1.85 | none (spontaneous) | -
LEUTAi: Leucine transaminase (irreversible) | 4-Methyl-2-oxopentanoate + L-Glutamate => 2-Oxoglutarate + L-Leucine | cytoplasm | 2.6.1.42, 2.6.1.6, 2.6.1.67 | ilvE or tyrB | -
ILETA: Isoleucine transaminase | 2-Oxoglutarate + L-Isoleucine <=> L-Glutamate + (S)-3-Methyl-2-oxopentanoate | cytoplasm | 2.6.1.42 | ilvE | -
VALTA: Valine transaminase | 2-Oxoglutarate + L-Valine <=> L-Glutamate + 3-Methyl-2-oxobutanoate | cytoplasm | 2.6.1.42, 2.6.1.6 | ilvE | -
IPPS: 2-isopropylmalate synthase | Acetyl-CoA + 3-Methyl-2-oxobutanoate + H2O => H+ + 3-Carboxy-3-hydroxy-4-methylpentanoate + CoA | cytoplasm | 2.3.3.13 | leuA | -
IPPMIb: 2-isopropylmalate hydratase | 2-Isopropylmaleate + H2O <=> 3-Carboxy-3-hydroxy-4-methylpentanoate | cytoplasm | 4.2.1.33 | leuD and leuC | -
VPAMTr: Valine-pyruvate aminotransferase | 3-Methyl-2-oxobutanoate + L-Alanine <=> L-Valine + Pyruvate | cytoplasm | 2.6.1.66 | avtA | -
ACHBS: 2-aceto-2-hydroxybutanoate synthase | H+ + 2-Oxobutanoate + Pyruvate => (S)-2-Aceto-2-hydroxybutanoate + CO2 | cytoplasm | 2.2.1.6 | (ilvN and ilvB) or (ilvI and ilvH) | -
KARA2: Ketol-acid reductoisomerase (2-Acetolactate) | H+ + (S)-2-Aceto-2-hydroxybutanoate + NADPH <=> NADP+ + (R)-2,3-Dihydroxy-3-methylpentanoate | cytoplasm | 1.1.1.86 | ilvC | -
DHAD2: Dihydroxy-acid dehydratase (2,3-dihydroxy-3-methylpentanoate) | (R)-2,3-Dihydroxy-3-methylpentanoate => H2O + (S)-3-Methyl-2-oxopentanoate | cytoplasm | 4.2.1.9 | ilvD | -
ACLS: Acetolactate synthase | H+ + 2 Pyruvate => (S)-2-Acetolactate + CO2 | cytoplasm | 2.2.1.6 | (ilvI and ilvH) or (ilvN and ilvB) | -
KARA1: Ketol-acid reductoisomerase (2,3-dihydroxy-3-methylbutanoate) | (R)-2,3-Dihydroxy-3-methylbutanoate + NADP+ <=> H+ + (S)-2-Acetolactate + NADPH | cytoplasm | 1.1.1.86, 1.1.1.383 | ilvC | -
DHAD1: Dihydroxy-acid dehydratase (2,3-dihydroxy-3-methylbutanoate) | (R)-2,3-Dihydroxy-3-methylbutanoate => 3-Methyl-2-oxobutanoate + H2O | cytoplasm | 4.2.1.9 | ilvD | -
IPPMIa: 3-isopropylmalate dehydratase | 3-Carboxy-2-hydroxy-4-methylpentanoate <=> 2-Isopropylmaleate + H2O | cytoplasm | 4.2.1.33 | leuD and leuC | -
THRD_L: L-threonine deaminase | L-Threonine => Ammonium + 2-Oxobutanoate | cytoplasm | 4.3.1.19 | ilvA or tdcB | -